DNA replication - Brevibacillus sp. NSP2.1
KEGG pathway brep03030
Organism: Brevibacillus sp. NSP2.1 (Prokaryotes > Bacteria > Bacilli > Brevibacillus)
The steps and any description are KEGG's general ones. This genome's genes are matched to them by orthology.
Only part of this genome's gene assignments is listed here.
Class: Genetic Information Processing > Replication and repair

[Genes]
  ligA (M655_024150): DNA ligase (NAD+) [K01972; EC 6.5.1.2]
  dnaB (M655_000950): replicative DNA helicase [K02314; EC 5.6.2.3]
  dnaB (M655_009140): replicative DNA helicase [K02314; EC 5.6.2.3]
  dnaN (M655_000775): DNA polymerase III subunit beta [K02338; EC 2.7.7.7]
  holB (M655_000230): DNA polymerase III subunit delta' [K02341; EC 2.7.7.7]
  dnaX (M655_000300): DNA polymerase III subunit gamma/tau [K02343; EC 2.7.7.7]
  rnhA (M655_022060): ribonuclease HI [K03469; EC 3.1.26.4]
